Riboflavin metabolism in an organism or community that the file does not name
Subsystem of bin22.fa_assembly.RAST.mdl (vicru93/Community-scale-metabolic-modelling-in-AD), a genome-scale metabolic model of an organism or community that the file does not name. It holds 10 reactions and 7 genes.
The model file names no subsystems; reactions are grouped by the subsystem or pathway that their identifiers have in BiGG, VMH, KEGG or MetaCyc, so a group may be only a fragment of its pathway.

reaction | equation | compartment | EC | gene rule | PMID
D-ribulose 5-phosphate formate-lyase (L-3,4-dihydroxybutan-2-one 4-phosphate-forming) | D-Ribulose5-phosphate => Formate + H+ + 3-4-dihydroxy-2-butanone4-phosphate | cytosol | 4.1.99.12 | bin22.fa_assembly.RAST.CDS.684 | -
5-amino-6-(D-ribitylamino)uracil butanedionetransferase | 4--1-D-Ribitylamino-5-aminouracil + 3-4-dihydroxy-2-butanone4-phosphate => 2 H2O + Phosphate + H+ + 6-7-Dimethyl-8--1-D-ribityllumazine | cytosol | 2.5.1.78 | bin22.fa_assembly.RAST.CDS.685_mRNA and bin22.fa_assembly.RAST.CDS.685 | -
6,7-Dimethyl-8-(1-D-ribityl)lumazine:6,7-dimethyl-8-(1-D-ribityl)lumazine 2,3-butanediyltransferase | H+ + 2 6-7-Dimethyl-8--1-D-ribityllumazine => Riboflavin + 4--1-D-Ribitylamino-5-aminouracil | cytosol | 2.5.1.9 | bin22.fa_assembly.RAST.CDS.683 and bin22.fa_assembly.RAST.CDS.683_mRNA | -
ATP:riboflavin 5'-phosphotransferase | ATP + Riboflavin <=> ADP + FMN + H+ | cytosol | 2.7.1.26 | bin22.fa_assembly.RAST.CDS.1734 | -
ATP:FMN adenylyltransferase | ATP + FMN => PPi + FAD | cytosol | 2.7.7.2 | bin22.fa_assembly.RAST.CDS.1734 | -
GTP 7,8-8,9-dihydrolase (diphosphate-forming) | 3 H2O + GTP => PPi + Formate + 3 H+ + 2,5-Diamino-6-(5'-phosphoribosylamino)-4-pyrimidineone | cytosol | 3.5.4.25 | bin22.fa_assembly.RAST.CDS.684 | -
2,5-Diamino-6-hydroxy-4-(5-phosphoribosylamino)-pyrimidine 2-aminohydrolase | H2O + H+ + 2,5-Diamino-6-(5'-phosphoribosylamino)-4-pyrimidineone => NH3 + 5-Amino-6--5-phosphoribosylaminouracil | cytosol | 3.5.4.26 | bin22.fa_assembly.RAST.CDS.682 | -
5-amino-6-(5-phosphoribitylamino)uracil:NADP+ 1'-oxidoreductase | NADP + 5-Amino-6--5-phosphoribitylaminouracil <=> NADPH + H+ + 5-Amino-6--5-phosphoribosylaminouracil | cytosol | 1.1.1.193 | bin22.fa_assembly.RAST.CDS.682 | -
2,5-diamino-6-ribitylamino-4(3H)-pyrimidinone 5'-phosphate deaminase | H2O + H+ + 2,5-diamino-6-ribitylamino-4(3H)-pyrimidinone 5'-phosphate => NH3 + 5-Amino-6--5-phosphoribitylaminouracil | cytosol | 3.5.4.- | bin22.fa_assembly.RAST.CDS.682 | -
pyrimidine phosphatase | H2O + 5-Amino-6--5-phosphoribitylaminouracil => Phosphate + 4--1-D-Ribitylamino-5-aminouracil | cytosol | 3.1.3.-, 3.1.3.104 | - | -